AGORA2 Streptococcus salivarius SK126: Butanoate metabolism
Organism: Streptococcus salivarius SK126
4 reactions and 9 genes.

1. acetolactate decarboxylase, EC 4.1.1.5
   (S)-2-Acetolactate + H+ -> (R)-Acetoin + CO2  (cytosol)
   Genes: STRSA0001_RS01745 or WP_002883899.1

2. acetoin dehydrogenase complex, EC 2.3.1.190
   (R)-Acetoin + CoA + NAD+ <-> Acetaldehyde + Acetyl-CoA + H+ + NADH  (cytosol)
   Genes: STRSA0001_RS05080 and STRSA0001_RS05075 and (STRSA0001_RS08795 or STRSA0001_RS05065) and STRSA0001_RS05070

3. R R butanediol dehydrogenase, EC 1.1.1.4
   R R 2 3 Butanediol + NAD+ <-> (R)-Acetoin + H+ + NADH  (cytosol)
   Genes: STRSA0001_RS01770

4. acyl-CoA dehydrogenase (butanoyl-CoA), EC 1.3.8.1
   crotonoyl-CoA(4-) + H+ + NADH <-> Butanoyl-CoA + NAD+  (cytosol)
   Genes: STRSA0001_RS08965

Genes: STRSA0001_RS01745, WP_002883899.1, STRSA0001_RS08965, STRSA0001_RS05080, STRSA0001_RS05075, STRSA0001_RS08795, STRSA0001_RS05065, STRSA0001_RS05070, STRSA0001_RS01770